Organism: Bacteroides sp. 2_1_33B
Category: Metabolite Pathway / Metabolic
Propagated by homology from SMP0002056

Description
Diacetylchitobiose (also known as N,N'-diacetylchitobiose and chitobiose) is a sole source of carbon for E.coli. PTS system mannitol-specific EIICBA component facilitates the imports of diacetylchitobiose as well as the phosphorylation to diacetylchitobiose 6'-phosphate. Later on, diacetylchitobiose 6'-phosphate is hydrolyzed to N-monoacetylchitobiose 6'-phosphate, which also produce acetic acid. N-monoacetylchitobiose 6'-phosphate undergoes further hydrolyzation to form N-Acetyl-D-Glucosamine 6-Phosphate and glucosamine by monoacetylchitobiose-6-phosphate hydrolase.

Pathway: Chitobiose Degradation (SMP0469454)